AGORA2 Clostridium botulinum CB11 1 1: Purine catabolism
Organism: Clostridium botulinum CB11 1 1
15 reactions and 31 genes.

- 5-amino-1-(5-phospho-D-ribosyl)imidazole-4-carboxylate + proton => 5-amino-1-(5-phospho-D-ribosyl)imidazole + Carbon dioxide in the cytosol. 5aizc decarboxylase (EC 4.1.1.21), encoded by (unknown gene and H350_RS0113405) or H350_RS0113405. MetaNetX MNXR81638.
- 5-Hydroxyisourate + Water <=> 5-Hydroxy-2-oxo-4-ureido-2,5-dihydro-1H-imidazole-5-carboxylate + proton in the cytosol. 5-Hydroxyisourate amidohydrolase, encoded by WP_017826659.1 or H350_RS0115200.
- Adenosine + Water => Adenine + D-ribose in the cytosol. adenosine hydrolase (EC 3.2.2.8), encoded by H350_RS0102780. MetaNetX MNXR68287.
- 2-deoxyadenosine + hydrogenphosphate <=> 2-Deoxy-D-ribose 1-phosphate + Adenine in the cytosol. Purine-Nucleoside Phosphorylase (Deoxyadenosine) (EC 2.4.2.1), encoded by (H350_RS0105495 or H350_RS0113560 or H350_RS0110235) or (WP_012450817.1 or WP_003369101.1 or WP_012450438.1 or WP_003373937.1). Rhea 27745; KEGG R02557; MetaNetX MNXR103344.
- Deoxyguanosine + hydrogenphosphate <=> 2-Deoxy-D-ribose 1-phosphate + Guanine in the cytosol. Purine-Nucleoside Phosphorylase (Deoxyguanosine) (EC 2.4.2.1, 2.4.2.4), encoded by (H350_RS0105495 or H350_RS0113560 or H350_RS0110235) or (WP_012450817.1 or WP_003369101.1 or WP_003373937.1 or WP_012450438.1). Rhea 27741; KEGG R01969; MetaNetX MNXR103346.
- Deoxyinosine + hydrogenphosphate <=> 2-Deoxy-D-ribose 1-phosphate + Hypoxanthine in the cytosol. Purine-Nucleoside Phosphorylase (Deoxyinosine) (EC 2.4.2.1, 2.4.2.4), encoded by (H350_RS0113560 or H350_RS0105495 or H350_RS0110235) or (WP_003373937.1 or WP_012450438.1 or WP_012450817.1 or WP_003369101.1). Rhea 27753; KEGG R02748; MetaNetX MNXR103348.
- Inosine + hydrogenphosphate <=> Hypoxanthine + alpha-D-Ribose 1-phosphate in the cytosol. Purine-Nucleoside Phosphorylase (Inosine) (EC 2.4.2.1, 2.4.2.15), encoded by (H350_RS0113560 or H350_RS0105495 or H350_RS0110235) or (WP_012450438.1 or WP_003373937.1 or WP_003369101.1 or WP_012450817.1) or WP_017826045.1. Rhea 27649; KEGG R01863; MetaNetX MNXR103347.
- Nebularine + hydrogenphosphate <=> Purine + alpha-D-Ribose 1-phosphate in the cytosol. Purine nucleoside:orthophosphate ribosyltransferase, encoded by WP_012450438.1 or WP_003373937.1 or WP_003369101.1 or WP_012450817.1.
- Guanosine + hydrogenphosphate <=> Guanine + alpha-D-Ribose 1-phosphate in the cytosol. Purine-Nucleoside Phosphorylase (Guanosine) (EC 2.4.2.1, 2.4.2.15), encoded by (H350_RS0110235 or H350_RS0105495 or H350_RS0113560) or (WP_003369101.1 or WP_012450817.1 or WP_012450438.1 or WP_003373937.1) or WP_017826045.1. Rhea 13236; KEGG R02147; MetaNetX MNXR103345.
- Guanine + Water + proton => Ammonium + Xanthine in the cytosol. Guanine Deaminase (EC 3.5.4.3), encoded by H350_RS0112445. Rhea 14668; KEGG R01676; MetaNetX MNXR100464.
- 5-Phospho-alpha-D-ribose 1-diphosphate + Xanthine => Diphosphate + Xanthosine 5-phosphate in the cytosol. xanthine phosphoribosyltransferase (EC 2.4.2.22, 2.4.2.8), encoded by 1289590.3.2643.peg. KEGG R02142; MetaNetX MNXR105243.
- Diphosphate + Xanthosine 5-phosphate <=> 5-Phospho-alpha-D-ribose 1-diphosphate + Xanthine in the cytosol. Xanthine phosphoribosyltransferase, reversible (EC 2.4.2.22, 2.4.2.8), encoded by (H350_RS0115015 or H350_RS0117655) or (WP_017826419.1 or H350_RS0113530). MetaNetX MNXR70076.
- Water + Nicotinamide adenine dinucleotide + Xanthine => proton + Nicotinamide adenine dinucleotide - reduced + Urate in the cytosol. Xanthine:NAD+ Oxidoreductase (EC 1.17.1.4), encoded by (H350_RS0112405 or H350_RS0112415 or H350_RS0109060 or H350_RS0115710) and (H350_RS0115705 or H350_RS0112395 or H350_RS0112415) and (H350_RS0112400 or H350_RS0115700). MetaNetX MNXR5348.
- hydrogenphosphate + Urate-3-ribonucleoside <=> alpha-D-Ribose 1-phosphate + Urate in the cytosol. Urate-3-ribonucleoside:orthophosphate D-ribosyltransferase, encoded by WP_012451626.1 or H350_RS0109470.
- Water + IMP => Inosine + hydrogenphosphate in the cytosol. 5-Nucleotidase (IMP) (EC 3.1.3.5, 3.1.3.99), encoded by H350_RS0102795 or H350_RS0110115 or H350_RS0102035. Rhea 27721; KEGG R01126; MetaNetX MNXR102030.